One subsystem of Lactobacillus reuteri strain 105o (Tjmoutinho/Lactobacillus), a genome-scale metabolic model of Limosilactobacillus reuteri: 11 reactions and 7 genes.
The model file names no subsystems; reactions are grouped by the subsystem or pathway that their identifiers have in BiGG, VMH, KEGG or MetaCyc, so a group may be only a fragment of its pathway.

1. ATP:pantothenate 4'-phosphotransferase, EC 2.7.1.33
   ATP + PAN <=> ADP + H+ + 4-phosphopantothenate  (cytosol)
   Genes: 1598_._337_._peg_._1126 or 1598_._337_._peg_._1126

2. (R)-4'-Phosphopantothenate:L-cysteine ligase, EC 6.3.2.5
   CTP + L-Cysteine + 4-phosphopantothenate => PPi + CMP + 2 H+ + (R)-4'-Phosphopantothenoyl-L-cysteine  (cytosol)
   Genes: 1598_._337_._peg_._169

3. ATP:pantothenate 4'-phosphotransferase, EC 2.7.1.33
   ATP + N-Pantothenoylcysteine <=> ADP + H+ + (R)-4'-Phosphopantothenoyl-L-cysteine  (cytosol)
   Genes: 1598_._337_._peg_._1126

4. N-[(R)-4'-Phosphopantothenoyl]-L-cysteine carboxy-lyase, EC 4.1.1.36
   H+ + (R)-4'-Phosphopantothenoyl-L-cysteine => CO2 + Phosphopantetheine  (cytosol)
   Genes: 1598_._337_._peg_._169 and 1598_._337_._peg_._169

5. ATP:pantetheine-4'-phosphate adenylyltransferase, EC 2.7.7.3
   ATP + Phosphopantetheine <=> PPi + Dephospho-CoA  (cytosol)
   Genes: 1598_._337_._peg_._1611

6. ATP:dephospho-CoA 3'-phosphotransferase, EC 2.7.1.24
   ATP + Dephospho-CoA => ADP + CoA + H+  (cytosol)
   Genes: 1598_._337_._peg_._1931

7. ATP:pantothenate 4'-phosphotransferase, EC 2.7.1.33, 2.7.1.34
   ATP + Pantetheine <=> ADP + H+ + Phosphopantetheine  (cytosol)
   Genes: 1598_._337_._peg_._1126

8. [Acyl-carrier-protein] 4'-pantetheine-phosphohydrolase, EC 3.1.4.14
   2 H+ + Phosphopantetheine + apo-ACP => H2O + ACP  (cytosol)

9. (R)-4'-Phosphopantothenate:L-cysteine ligase, EC 6.3.2.5, 6.3.2.51
   ATP + L-Cysteine + 4-phosphopantothenate => PPi + AMP + 2 H+ + (R)-4'-Phosphopantothenoyl-L-cysteine  (cytosol)
   Genes: 1598_._337_._peg_._169

10. (R)-Pantoate:NADP+ 2-oxidoreductase, EC 1.1.1.169
   NADP + Pantoate <=> NADPH + H+ + 2-Dehydropantoate  (cytosol)
   Genes: (1598_._337_._peg_._2175 or 1598_._337_._peg_._549) or (1598_._337_._peg_._2175 or 1598_._337_._peg_._549)

11. 5,10-Methylenetetrahydrofolate:3-methyl-2-oxobutanoate hydroxymethyltransferase, EC 2.1.2.11
   H2O + 3-Methyl-2-oxobutanoate + 5-10-Methylenetetrahydrofolate <=> Tetrahydrofolate + 2-Dehydropantoate  (cytosol)
   Genes: 1598_._337_._peg_._432

Subsystem: Pantothenate and CoA biosynthesis